A KEGG organism pathway
Organism: Prosthecochloris sp. SCSIO W1103 (Prokaryotes > Bacteria > Chlorobiota > Prosthecochloris)
Derived from the reference map by orthology, which does not show that the pathway is active here.
Only part of this genome's gene assignments is listed here.

Interactions and regulation (reference wiring, genes placed by orthology):
* tusB activates tusC.
* tusD activates tusC.

Genes:
* mnmA (OO005_02140): tRNA-uridine 2-sulfurtransferase [K00566; EC 2.8.1.13]
* thiS (OO005_06930): sulfur carrier protein [K03154]
* thiS (OO005_09025): sulfur carrier protein [K03154]
* OO005_01180: molybdopterin synthase catalytic subunit [K03635; EC 2.8.1.12]
* moaA (OO005_01160): GTP 3',8-cyclase MoaA [K03639; EC 4.1.99.22]
* tusD (OO005_03135): tRNA 2-thiouridine synthesizing protein D [K07235; EC 2.8.1.-]
* tusC (OO005_03140): tRNA 2-thiouridine synthesizing protein C [K07236]
* tusB (OO005_03145): tRNA 2-thiouridine synthesizing protein B [K07237]

Name of this pathway: Sulfur relay system - Prosthecochloris sp. SCSIO W1103
KEGG pathway proi04122
Class: Genetic Information Processing > Folding, sorting and degradation

Ubiquitin and ubiquitin-like proteins (Ubls) are signalling messengers that control many cellular functions, such as cell proliferation, apoptosis, and DNA repair. It is suggested that Ub-protein modification evolved from prokaryotic sulfurtransfer systems. Molybdenum cofactor (Moco) and thiamin are sulfur-containing cofactors whose biosynthesis includes a key sulfur transfer step that uses unique sulfur carrier proteins, MoaD and ThiS. Ubiquitin, MoaD, and ThiS are all structurally related proteins whose C-termini are activated through adenylation by homologous E1-like enzymes. s2T biosynthesis may share similar chemistry with Moco and thiamin synthesis. In Saccharomyces cerevisiae, Urm1 and Uba4 function as part of a ubl protein conjugation system, though they have sequence homology to bacterial sulfur-transfer enzymes and the ability to function in sulfur transfer.
